Reactions with no subsystem in an organism or community that the file does not name (part 3 of 3)
Subsystem of S86_minglc_871_04-11-2021 (andreas-wagner-uzh/community-assembly-2022), a genome-scale metabolic model of an organism or community that the file does not name. It holds 733 reactions.

reaction | equation | compartment | EC | gene rule | PMID
ijo1366_ECOLI_1126_PRMICI | prfp ⇌ prlp | cytosol | - | - | -
ijo1366_ECOLI_414_ANPRT | anth + PRPP → PPi + pran | cytosol | - | - | -
ijo1366_ECOLI_1125_PRAIi | pran → 2cpr5p | cytosol | - | - | -
ijo1366_ECOLI_125_IGPS | H+ + 2cpr5p → H2O + CO2 + 3ig3p | cytosol | - | - | -
ijo1366_ECOLI_725_PDX5PS | NAD + 4-(Phosphonooxy)-threonine + dxyl5p → 2 H2O + NADH + Phosphate + CO2 + H+ + pdx5p | cytosol | - | - | -
ijo1366_ECOLI_994_PDXPP | H2O + pdx5p → Phosphate + pydxn | cytosol | - | - | -
ijo1366_ECOLI_1112_PDX5POi | O2 + pdx5p → Pyridoxal phosphate + H2O2 | cytosol | - | - | -
ijo1366_ECOLI_937_HISTP | H2O + hisp → Phosphate + histd | cytosol | - | - | -
ijo1366_ECOLI_938_HISTD | H2O + 2 NAD + histd → 2 NADH + 3 H+ + L-Histidine | cytosol | - | - | -
ijo1366_ECOLI_795_PGAMT | gam1p ⇌ gam6p | cytosol | - | - | -
ijo1366_ECOLI_796_G6PDA | H2O + gam6p → D-fructose-6-phosphate + NH3 | cytosol | - | - | -
ijo1366_ECOLI_179_IPPMIa | 3c2hmp ⇌ H2O + 2ippm | cytosol | - | - | -
ijo1366_ECOLI_140_NADPHQR4 | NADPH + H+ + 2dmmq8 → 2-Demethylmenaquinol 8 + NADP | cytosol | - | - | -
ijo1366_ECOLI_401_AMPN | H2O + AMP → ribose-5-phosphate + Adenine | cytosol | - | - | -
ijo1366_ECOLI_427_ASCBPL | H2O + L-ascorbate-6-phosphate → 3-keto-L-gulonate-6-phosphate + H+ | cytosol | - | - | -
R04794: rxn11623 | H2O + 5,6alpha-Epoxy-5alpha-cholestane ⇌ 5alpha-Cholestan-5alpha,6beta-diol | cytosol | - | - | -
ijo1366_ECOLI_511_GMHEPAT | ATP + H+ + gmhep1p → PPi + adphep-DD | cytosol | - | - | -
ijo1366_ECOLI_724_DXPRIi | NADPH + H+ + dxyl5p → NADP + 2me4p | cytosol | - | - | -
ijo1366_FECRMR2: Ferrichrome reductase | 2 fecrm + Reduced FMN → 2 Fe2+ + fmn + 2 H+ + 2 fecrm-un | cytosol | - | - | -
ijo1366_I2FE2SS2: ISC [2Fe-2S] Synthesis II | 2 Fe2+ + fadh2 + 2 IscS with bound sulfur + IscU with bound [2Fe-2S] cluster → FAD + 6 H+ + 2 IscS sulfur acceptor protein + IscU with two bound [2Fe-2S] clusters | cytosol | - | - | -
ijo1366_ICYSDS: ISC Cysteine desulfuration | L-Cysteine + IscS sulfur acceptor protein → L-Alanine + IscS with bound sulfur | cytosol | - | - | -
ijo1366_I2FE2SS: ISC [2Fe-2S] Synthesis | 2 Fe2+ + fadh2 + 2 IscS with bound sulfur + IscU scaffold protein → FAD + 6 H+ + 2 IscS sulfur acceptor protein + IscU with bound [2Fe-2S] cluster | cytosol | - | - | -
ijo1366_I2FE2ST: ISC [2Fe-2S] Transfer | 4 H+ + IscU with bound [2Fe-2S] cluster → [2Fe-2S] iron-sulfur cluster + IscU scaffold protein | cytosol | - | - | -
ijo1366_MOADSUx: MoaD sulfuration (nadh, assumed) | NADH + IscS with bound sulfur + MoaD Protein with bound AMP → NAD + AMP + IscS sulfur acceptor protein + MoaD Protein with thiocarboxylate | cytosol | - | - | -
ijo1366_MPTS: Molybdopterin synthase | Cyclic pyranopterin monophosphate; C18239 + cu2 + 2 MoaD Protein with thiocarboxylate → 5 H+ + 2 MoaD Protein with carboxylate + Molybdopterin; C05924 | cytosol | - | - | -
ijo1366_MPTSS: Molybdopterin synthase sulfurylase | ATP + H+ + MoaD Protein with carboxylate → PPi + MoaD Protein with bound AMP | cytosol | - | - | -
ijo1366_MPTAT: Molybdopterin adenylyltransferase | ATP + H+ + Molybdopterin; C05924 → PPi + Adenylated molybdopterin | cytosol | - | - | -
ijo1366_MOCOS: Molybdenum cofactor synthase | 2 H+ + Molybdate + Adenylated molybdopterin → H2O + AMP + cu2 + Molybdenum cofactor; C18237 | cytosol | - | - | -
ijo1366_BMOCOS: Bis-molybdenum cofactor synthase | Molybdenum cofactor; C18237 + Adenylated molybdopterin → AMP + Bis-molybdenum cofactor + cu2 | cytosol | - | - | -
ijo1366_BMOGDS1: Bis-molybdopterin guanine dinucleotide synthase (single GDP) | GTP + H+ + Bis-molybdenum cofactor → PPi + Bis-molybdopterin mono-guanine dinucleotide | cytosol | - | - | -
ijo1366_BMOGDS2: Bis-molybdopterin guanine dinucleotide synthase | GTP + H+ + Bis-molybdopterin mono-guanine dinucleotide → PPi + Bis-molybdopterin guanine dinucleotide | cytosol | - | - | -
ijo1366_I4FE4SR: ISC [4Fe-4S] Reduction | 2 H+ + fadh2 + IscU with two bound [2Fe-2S] clusters → FAD + IscU with bound [4Fe-4S] cluster | cytosol | - | - | -
ijo1366_I4FE4ST: ISC [4Fe-4S] Transfer | 4 H+ + IscU with bound [4Fe-4S] cluster → [4Fe-4S] iron-sulfur cluster + IscU scaffold protein | cytosol | - | - | -
ijo1366_FESD2s: Iron-sulfur cluster damage (nitrous oxide, spontaneous) | 2 [4Fe-4S] iron-sulfur cluster + 2 H+ + 2 no → 2 [3Fe-4S] damaged iron-sulfur cluster + H2O + n2o + 2 fe3 | cytosol | - | - | -
ijo1366_ECOLI_754_FCLT | Fe2+ + ppp9 → Heme + 2 H+ | cytosol | - | - | -
ijo1366_ECOLI_755_SHCHF | Fe2+ + scl → 3 H+ + Siroheme | cytosol | - | - | -
ijo1366_ECOLI_486_FMNAT | ATP + fmn + H+ → PPi + FAD | cytosol | - | - | -
ijo1366_ECOLI_1076_MALDDH | NAD + mal-D → NADH + CO2 + Pyruvate | cytosol | - | - | -
ijo1366_ECOLI_712_TDPDRE | dtdp4d6dg → dtdp4d6dm | cytosol | - | - | -
ijo1366_ECOLI_714_TDPDRR | NADPH + H+ + dtdp4d6dm → NADP + dtdprmn | cytosol | - | - | -
ijo1366_ECOLI_74_DKGLCNR2x | NADH + H+ + 25dkglcn → NAD + 5dglcn | cytosol | - | - | -
R08548: rxn12188 | H2O + D-fructose-1-phosphate ⇌ Phosphate + fru | cytosol | - | - | -
ijo1366_ECOLI_1066_L_LACD3 | lac-L + mql7 → Pyruvate + Menaquinol | cytosol | - | - | -
ijo1366_ECOLI_770_FRULYSDG | H2O + Fructoselysine Phosphate ⇌ L-Lysine + D-glucose-6-phosphate | cytosol | - | - | -
ijo1366_ECOLI_775_PGMT | Glucose-1-phosphate ⇌ D-glucose-6-phosphate | cytosol | - | - | -
ijo1366_OXDHCOAT: 3-oxo-5,6-dehydrosuberyl-CoA thiolase | 3-oxo-5,6-dehydrosuberyl-CoA + CoA → Acetyl-CoA + 23dhacoa | cytosol | - | - | -
ECOLI_450_CBLAT | ATP + H+ + cbl1 ⇌ adocbl + C03279 | cytosol | - | - | -
ijo1366_CBLAT: Cob(I)alamin adenosyltransferase | ATP + H+ + cbl1 ⇌ adocbl + Triphosphate | cytosol | - | - | -
ijo1366_APH141: Acylphosphatase (C14:1) | H2O + Tetradecanoyl-phosphate (n-C14:1) → Phosphate + 2 H+ + Tetradecenoate (n-C14:1) | cytosol | - | - | -
ijo1366_ECOLI_108_2AGPGAT141 | 2-Acyl-sn-glycero-3-phosphoglycerol (n-C14:1) + ATP + Tetradecenoate (n-C14:1) → PPi + AMP + Phosphatidylglycerol (ditetradec-7-enoyl, n-C14:1) | cytosol | - | - | -
ijo1366_ECOLI_318_AMANAPEr | acmanap ⇌ acgam6p | cytosol | - | - | -
ijo1366_ECOLI_904_EAR180x | NADH + H+ + Trans-octadec-2-enoyl-[acyl-carrier protein] → NAD + Octadecanoyl-ACP (n-C18:0ACP) | cytosol | - | - | -
ijo1366_ECOLI_3_PPBNGS | 2 5aop → 2 H2O + H+ + ppbng | cytosol | - | - | -
ijo1366_ECOLI_1043_THIORDXi | H2O2 + trdrd → 2 H2O + trdox | cytosol | - | - | -
ECOLI_693_DHNPA2 | dhnpt → 6-hydroxymethyl dihydropterin + gcald | cytosol | - | - | -
ijo1366_ECOLI_277_HPPK2 | 6-hydroxymethyl dihydropterin + ATP → 6-hydroxymethyl-dihydropterin pyrophosphate + AMP + H+ | cytosol | - | - | -
ijo1366_ECOLI_248_DHPS2 | 6-hydroxymethyl-dihydropterin pyrophosphate + 4abz → PPi + dhpt | cytosol | - | - | -
R01469: Ethanolamine:oxygen oxidoreductase (deaminating) | H2O + O2 + etha ⇌ NH3 + H2O2 + gcald | cytosol | - | - | -
ijo1366_ECOLI_64_DAPAL | H2O + 2,3-Diaminopropionate → Pyruvate + 2 NH3 | cytosol | - | - | -
ijo1366_ECOLI_189_3HCINNMH | 3-hydroxycinnamic acid + NADH + O2 + H+ → H2O + NAD + 2,3-dihydroxicinnamic acid | cytosol | - | - | -
ijo1366_ECOLI_690_DHCINDO | O2 + 2,3-dihydroxicinnamic acid → H+ + 2-hydroxy-6-ketononatrienedioate | cytosol | - | - | -
ijo1366_ECOLI_681_FACOAE120 | H2O + ddcacoa → CoA + H+ + ddca | cytosol | - | - | -
ijo1366_ECOLI_1071_UM4PL | ATP + uamr + L-alanine-D-glutamate-meso-2,6-diaminoheptanedioate-D-alanine → ADP + Phosphate + H+ + um4p | cytosol | - | - | -
R00973: Uracil-5-carboxylate carboxy-lyase | Uracil 5-carboxylate → CO2 + ura | cytosol | - | - | -
ijo1366_ECOLI_612_CDAPPA140 | H2O + CDP-1,2-ditetradecanoylglycerol → CMP + 2 H+ + 1,2-ditetradecanoyl-sn-glycerol 3-phosphate | cytosol | - | - | -
ijo1366_ECOLI_986_PAPA140 | H2O + 1,2-ditetradecanoyl-sn-glycerol 3-phosphate → 1,2-Diacyl-sn-glycerol (ditetradecanoyl, n-C14:0) + Phosphate | cytosol | - | - | -
ijo1366_ECOLI_48_DAGK140 | 1,2-Diacyl-sn-glycerol (ditetradecanoyl, n-C14:0) + ATP → ADP + H+ + 1,2-ditetradecanoyl-sn-glycerol 3-phosphate | cytosol | - | - | -
ijo1366_ECOLI_570_NDPK2 | ATP + udp ⇌ ADP + UTP | cytosol | - | - | -
ijo1366_ECOLI_1110_NODOy | NADPH + 2 O2 + 2 no → NADP + H+ + 2 no3 | cytosol | - | - | -
ijo1366_AP4AS: Ap4A synthetase | 2 ATP + H+ → PPi + AppppA | cytosol | - | - | -
ijo1366_ECOLI_474_DPCOAK | ATP + dpcoa → ADP + CoA + H+ | cytosol | - | - | -
ijo1366_ECOLI_846_GLYCTO2 | glyclt + Q → glx + QH2 | cytosol | - | - | -
ijo1366_ECOLI_28_GLXCL | 2 glx + H+ → CO2 + 2h3oppan | cytosol | - | - | -
ijo1366_ECOLI_530_HEPK1 | ATP + Heptosyl-heptosyl-kdo2-lipidA → ADP + H+ + Phospho-heptosyl-heptosyl-kdo2-lipidA | cytosol | - | - | -
ijo1366_FEOXAMR1: Ferroxamine reductase | fadh2 + 2 Generic ferrioxamine-Fe-III → FAD + 2 Fe2+ + 2 H+ + 2 feoxam-un | cytosol | - | - | -
ijo1366_ECOLI_236_3OAR180 | 3-Oxooctadecanoyl-[acyl-carrier protein] + NADPH + H+ ⇌ (R)-3-Hydroxyoctadecanoyl-[acyl-carrier protein] + NADP | cytosol | - | - | -
ijo1366_ECOLI_1004_FACOAE160 | H2O + Palmitoyl-CoA → CoA + H+ + hdca | cytosol | - | - | -
ijo1366_ECOLI_90_2AGPEAT160 | 2-Acyl-sn-glycero-3-phosphoethanolamine (n-C16:0) + ATP + hdca → PPi + AMP + Phosphatidylethanolamine (dihexadecanoyl, n-C16:0) | cytosol | - | - | -
ijo1366_ECOLI_860_GTPCII2 | 3 H2O + GTP → 2,5-Diamino-6-(ribosylamino)-4-(3H)-pyrimidinone 5'-phosphate + PPi + for + 2 H+ | cytosol | - | - | -
ijo1366_ECOLI_77_DHPPDA2 | 2,5-Diamino-6-(ribosylamino)-4-(3H)-pyrimidinone 5'-phosphate + H2O + H+ → 5apru + NH3 | cytosol | - | - | -
ijo1366_ECOLI_265_APRAUR | NADPH + H+ + 5apru → NADP + 5aprbu | cytosol | - | - | -
ijo1366_ECOLI_264_PMDPHT | H2O + 5aprbu → Phosphate + 4r5au | cytosol | - | - | -
ijo1366_ECOLI_261_RBFSa | 4r5au + db4p → 2 H2O + Phosphate + dmlz | cytosol | - | - | -
ijo1366_ECOLI_19_RBFSb | 2 dmlz → Riboflavin + 4r5au | cytosol | - | - | -
ijo1366_ECOLI_907_FLVR | NADPH + H+ + Riboflavin → NADP + rbflvrd | cytosol | - | - | -
ijo1366_FECRMR3: Ferrichrome reductase | rbflvrd + 2 fecrm → 2 Fe2+ + 2 H+ + Riboflavin + 2 fecrm-un | cytosol | - | - | -
R01694: L-Sorbose:NADP+ 5-oxidoreductase | NADP + L-Sorbose ⇌ NADPH + H+ + 5-Dehydro-D-fructose | cytosol | - | - | -
R01467: L-Threonine racemase | L-Threonine ⇌ D-Threonine | cytosol | - | - | -
ECOLI_462_THZPSN | ATP + L-Tyrosine + L-Cysteine + dxyl5p → 4hba + H2O + CO2 + PPi + AMP + L-Alanine + H+ + 4mpetz | cytosol | - | - | -
ijo1366_ECOLI_1153_THRD_L | L-Threonine → 2-Oxobutyrate + NH3 | cytosol | - | - | -
R08637: 2-Aminobut-2-enoate aminohydrolase (spontaneous) | H2O + 2-Aminobut-2-enoate ⇌ NH3 + 2-Oxobutyrate | cytosol | - | - | -
R04673: (S)-2-Aceto-2-hydroxybutanoate pyruvate-lyase (carboxylating) | 2-Oxobutyrate + 2-Hydroxyethyl-ThPP → TPP + 2ahbut | cytosol | - | - | -
ijo1366_ECOLI_496_GNK | ATP + glcn → ADP + H+ + 6pgc | cytosol | - | - | -
ijo1366_ECOLI_279_GND | NADP + 6pgc → NADPH + CO2 + ru5p-D | cytosol | - | - | -
ijo1366_ECOLI_1137_DB4PS | ru5p-D → for + H+ + db4p | cytosol | - | - | -
ijo1366_ECOLI_278_EDD | 6pgc → H2O + 2ddg6p | cytosol | - | - | -
ijo1366_HACD1: 3-hydroxyacyl-CoA dehydrogenase (acetoacetyl-CoA) | NADH + H+ + aacoa ⇌ NAD + 3hbcoa | cytosol | - | - | -
ijo1366_ECOLI_561_SHKK | ATP + skm → ADP + H+ + skm5p | cytosol | - | - | -
ijo1366_ECOLI_698_HPPPNDO | O2 + dhpppn → H+ + hkndd | cytosol | - | - | -
ijo1366_ECOLI_196_ECOAH5 | 3hddcoa ⇌ H2O + dd2coa | cytosol | - | - | -
R07714: 7,4'-dihydroxyflavone,NADPH:oxygen oxidoreductase | 2 NADPH + O2 + 2 H+ + 7,4'-Dihydroxyflavone → H2O + 2 NADP + 2,7,4'-Trihydroxyisoflavanone | cytosol | - | - | -
ijo1366_ECOLI_178_IPMD | NAD + 3c2hmp → NADH + H+ + 3c4mop | cytosol | - | - | -
ijo1366_ECOLI_180_OMCDC | H+ + 3c4mop → CO2 + 4mop | cytosol | - | - | -
ijo1366_ECOLI_979_SARCOX | H2O + O2 + sarcs → H2O2 + Glycine + Formaldehyde | cytosol | - | - | -
ijo1366_ECOLI_750_FALGTHLs | GSH + Formaldehyde ⇌ Hydroxymethylglutathione | cytosol | - | - | -
ijo1366_ECOLI_917_EAR180y | NADPH + H+ + Trans-octadec-2-enoyl-[acyl-carrier protein] → NADP + Octadecanoyl-ACP (n-C18:0ACP) | cytosol | - | - | -
R04246 | CO2 + Ciliatine ⇌ Phosphonoalanine | cytosol | - | - | -
ijo1366_DHNCOAS: 1,4-dihydroxy-2-napthoyl-CoA synthase | H+ + sbzcoa → H2O + 14dhncoa | cytosol | - | - | -
ijo1366_ECOLI_664_NTD6 | H2O + damp → Phosphate + dad-2 | cytosol | - | - | -
ijo1366_ECOLI_661_DADA | H2O + H+ + dad-2 → NH3 + Deoxyinosine | cytosol | - | - | -
ijo1366_ECOLI_555_RBK_L1 | ATP + L-Ribulose → ADP + H+ + L-ribulose-5-phosphate | cytosol | - | - | -
ijo1366_ECOLI_100_LPLIPAL2E181 | 2-Acyl-sn-glycero-3-phosphoethanolamine (n-C18:1) + H2O → H+ + g3pe + Octadecenoate (n-C18:1) | cytosol | - | - | -
ijo1366_ECOLI_923_OMPDC | H+ + orot5p → CO2 + ump | cytosol | - | - | -
ijo1366_ECOLI_829_GLUTRR | NADPH + H+ + glutrna → NADP + trnaglu + glu1sa | cytosol | - | - | -
ijo1366_ECOLI_494_NDPK1 | ATP + gdp ⇌ ADP + GTP | cytosol | - | - | -
ijo1366_ECOLI_510_GLYCK | ATP + glyc-R → ADP + H+ + 3pg | cytosol | - | - | -
R00800: nitrite oxidase | O2 + 2 no2 → 2 no3 | cytosol | - | - | -
ijo1366_ECOLI_789_UGLT | udpg + gal1p ⇌ udpgal + Glucose-1-phosphate | cytosol | - | - | -
ijo1366_ECOLI_972_NADPPPS | H2O + NADP → NAD + Phosphate | cytosol | - | - | -
ijo1366_ALDD19xr: Aldehyde dehydrogenase (phenylacetaldehyde, NAD) | H2O + NAD + pacald ⇌ NADH + 2 H+ + pac | cytosol | - | - | -
ijo1366_ECOLI_458_PACCOAL | ATP + CoA + pac → PPi + AMP + phaccoa | cytosol | - | - | -
ijo1366_ECOLI_109_LPLIPAL2G141 | 2-Acyl-sn-glycero-3-phosphoglycerol (n-C14:1) + H2O → H+ + Glycerophosphoglycerol + Tetradecenoate (n-C14:1) | cytosol | - | - | -
ijo1366_MAN1PT2: Mannose-1-phosphate guanylyltransferase (GDP) | gdp + H+ + man1p → Phosphate + GDP-mannose | cytosol | - | - | -
ijo1366_ECOLI_889_LALDO2x | NADH + H+ + mthgxl → NAD + lald-D | cytosol | - | - | -
ijo1366_ECOLI_877_LCARR | NADH + H+ + lald-D ⇌ NAD + 12ppd-R | cytosol | - | - | -
ECOLI_22_FECRMR2 | 2 fecrm + Reduced FMN → 2 Fe2+ + fmn + 2 H+ + 2 fecrm-un | cytosol | - | - | -
ijo1366_ECOLI_710_SHCHD2 | NAD + dscl → NADH + H+ + scl | cytosol | - | - | -
ijo1366_ECOLI_969_SGSAD | H2O + NAD + sucgsa → NADH + 2 H+ + sucglu | cytosol | - | - | -
ijo1366_ECOLI_1020_SGDS | H2O + sucglu → L-Glutamate + Succinate | cytosol | - | - | -
ECOLI_1113_ODECOAI | Octadecenoyl-CoA (n-C18:1CoA) → Trans-Octadec-2-enoyl-CoA | cytosol | - | - | -
R03204: 2,5-Dihydroxypyridine:oxygen 5,6-oxidoreductase | H2O + O2 + 2,5-Dihydroxypyridine → for + Maleamate | cytosol | - | - | -
R01285: Cystathionine L-homocysteine-lyase (deaminating) | H2O + Cystathionine → NH3 + Pyruvate + Homocysteine | cytosol | - | - | -
R08563: Cinchonidinone:NADPH oxidoreductase | NADPH + H+ + Cinchonidinone ⇌ NADP + Cinchonidine | cytosol | - | - | -
ijo1366_ECOLI_280_PGL | H2O + 6pgl → H+ + 6pgc | cytosol | - | - | -
ijo1366_ECOLI_50_DAGK160 | 1,2-Diacyl-sn-glycerol (dihexadecanoyl, n-C16:0) + ATP → ADP + H+ + 1,2-dihexadecanoyl-sn-glycerol 3-phosphate | cytosol | - | - | -
ijo1366_ECOLI_177_LPLIPAL2A140 | 2-tetradecanoyl-sn-glycerol 3-phosphate + H2O → 2 H+ + Glycerol-3-phosphate + ttdca | cytosol | - | - | -
ijo1366_ECOLI_611_PGSA140 | Glycerol-3-phosphate + CDP-1,2-ditetradecanoylglycerol → CMP + H+ + Phosphatidylglycerophosphate (ditetradecanoyl, n-C14:0) | cytosol | - | - | -
ijo1366_ECOLI_605_PGSA180 | Glycerol-3-phosphate + CDP-1,2-dioctadecanoylglycerol → CMP + H+ + Phosphatidylglycerophosphate (dioctadecanoyl, n-C18:0) | cytosol | - | - | -
ijo1366_ECOLI_1000_PGPP180 | H2O + Phosphatidylglycerophosphate (dioctadecanoyl, n-C18:0) → Phosphate + Phosphatidylglycerol (dioctadecanoyl, n-C18:0) | cytosol | - | - | -
ijo1366_APG3PAT161: Acyl-phosphate:glycerol-3-phosphate acyltransferase (C16:1) | Glycerol-3-phosphate + Hexadecanoyl-phosphate (n-C16:1) → 1-hexadec-9-enoyl-sn-glycerol 3-phosphate + Phosphate + H+ | cytosol | - | - | -
ijo1366_ECOLI_84_2AGPEAT140 | 2-Acyl-sn-glycero-3-phosphoethanolamine (n-C14:0) + ATP + ttdca → PPi + AMP + Phosphatidylethanolamine (ditetradecanoyl, n-C14:0) | cytosol | - | - | -
ijo1366_ECOLI_105_2AGPGAT140 | 2-Acyl-sn-glycero-3-phosphoglycerol (n-C14:0) + ATP + ttdca → PPi + AMP + Phosphatidylglycerol (ditetradecanoyl, n-C14:0) | cytosol | - | - | -
ijo1366_ECOLI_862_GTPCI | H2O + GTP → for + H+ + ahdt | cytosol | - | - | -
ijo1366_ECOLI_513_GK1 | ATP + GMP ⇌ ADP + gdp | cytosol | - | - | -
ijo1366_ECOLI_1075_LYXI | lyx-L → xylu-L | cytosol | - | - | -
R02224: Stearoyl-CoA:malonyl-CoA C-acyltransferase (decarboxylating, | 2 NADPH + 2 H+ + Malonyl-CoA + stcoa ⇌ H2O + 2 NADP + CoA + CO2 + Icosanoyl-CoA | cytosol | - | - | -
ijo1366_NTPTP2: Nucleoside triphosphate tripolyhydrolase | H2O + GTP → gsn + Triphosphate | cytosol | - | - | -
ijo1366_CBMD: Carbamate deaminase | 2 H+ + cbm → CO2 + NH3 | cytosol | - | - | -
ijo1366_ECOLI_1058_GLCTR1 | udpg + Inner core oligosaccharide lipid A (E coli) → udp + H+ + Glucosyl-inner core oligosaccharide lipid A | cytosol | - | - | -
ijo1366_ECOLI_550_PYDXK | ATP + pydx → ADP + Pyridoxal phosphate + H+ | cytosol | - | - | -
ijo1366_ECOLI_892_PPPNDO | NADH + O2 + H+ + Phenylpropanoate → NAD + Cis-3-(3-carboxyethyl)-3,5-cyclohexadiene-1,2-diol | cytosol | - | - | -
ijo1366_ECOLI_695_DHORD5 | dhor-S + mql7 → orot + Menaquinol | cytosol | - | - | -
ijo1366_ECOLI_444_ASAD | NADP + Phosphate + aspsa ⇌ NADPH + H+ + 4-Phospho-L-aspartate | cytosol | - | - | -
ijo1366_ECOLI_436_ASPK | ATP + L-Aspartate ⇌ ADP + 4-Phospho-L-aspartate | cytosol | - | - | -
R04186: (S)-3-(Imidazol-5-yl)lactate:NADP+ oxidoreductase | NADP + (S)-3-(Imidazol-5-yl)lactate ⇌ NADPH + H+ + Imidazole pyruvate | cytosol | - | - | -
R04185: (S)-3-(Imidazol-5-yl)lactate:NAD+ oxidoreductase | NAD + (S)-3-(Imidazol-5-yl)lactate ⇌ NADH + H+ + Imidazole pyruvate | cytosol | - | - | -
ijo1366_ECOLI_518_ATPHs | H2O + ATP + H+ → ITP + NH3 | cytosol | - | - | -
R03052: 2-Acetolactate methylmutase | ALCTT ⇌ 2-Oxo-3-hydroxyisovalerate | cytosol | - | - | -
ijo1366_POAACR: Peroxyaminoacrylate reductase | NADH + Peroxyaminoacrylate → 3-Aminoacrylate + H2O + NAD | cytosol | - | - | -
ijo1366_ECOLI_629_CMPN | H2O + CMP → ribose-5-phosphate + csn | cytosol | - | - | -
ijo1366_ECOLI_639_CSND | H2O + H+ + csn → ura + NH3 | cytosol | - | - | -
ijo1366_ECOLI_1039_NTPP11 | H2O + xtp → PPi + H+ + xmp | cytosol | - | - | -
R01571: ATP:thymidine 5'-phosphotransferase | AMP + thymd ⇌ adn + dtmp | cytosol | - | - | -
R05696: rxn03966 | O2 + adn ⇌ H2O2 + 5'-Dehydroadenosine | cytosol | - | - | -
ijo1366_ECOLI_341_ADNK1 | ATP + adn → ADP + AMP + H+ | cytosol | - | - | -
ECOLI_478_URIDK2r | ATP + dump ⇌ ADP + dudp | cytosol | - | - | -
ijo1366_ECOLI_731_ETHAAL | etha → Acetaldehyde + NH3 | cytosol | - | - | -
ijo1366_ECOLI_1032_UPLA4FNF | H2O + Undecaprenyl phosphate-4-amino-4-formyl-L-arabinose → for + Undecaprenyl phosphate-4-amino-4-deoxy-L-arabinose | cytosol | - | - | -
R05171: N-(Carboxyaminomethyl)urea aminohydrolase | N-(Carboxyaminomethyl)urea ⇌ CO2 + N-(Aminomethyl)urea | cytosol | - | - | -
ijo1366_ECOLI_75_DKGLCNR1 | NADPH + H+ + 25dkglcn → 2-Dehydro-L-gulonate + NADP | cytosol | - | - | -
ijo1366_ECOLI_134_2DGULRx | 2-Dehydro-L-gulonate + NADH + H+ → NAD + idon-L | cytosol | - | - | -
ijo1366_ECOLI_995_PGPP120 | H2O + Phosphatidylglycerophosphate (didodecanoyl, n-C12:0) → Phosphate + Phosphatidylglycerol (didodecanoyl, n-C12:0) | cytosol | - | - | -
ijo1366_ECOLI_1048_UPP3S | Hydroxymethylbilane → H2O + UroporphyrinogenIII | cytosol | - | - | -
ijo1366_ECOLI_39_UPPDC1 | 4 H+ + UroporphyrinogenIII → 4 CO2 + cpppg3 | cytosol | - | - | -
ijo1366_ECOLI_635_CPPPGO | O2 + 2 H+ + cpppg3 → 2 H2O + 2 CO2 + pppg9 | cytosol | - | - | -
ijo1366_ECOLI_2_PPPGO | 1.5 O2 + pppg9 → 3 H2O + ppp9 | cytosol | - | - | -
ijo1366_ECOLI_958_MLTG2 | H2O + maltttr → D-Glucose + malttr | cytosol | - | - | -
ECOLI_747_FECRMR1 | fadh2 + 2 fecrm → FAD + 2 Fe2+ + 2 H+ + 2 fecrm-un | cytosol | - | - | -
ijo1366_ECOLI_541_NADK | ATP + NAD → NADP + ADP + H+ | cytosol | - | - | -
ijo1366_ECOLI_407_AGM4PH | H2O + N-Acetyl-D-glucosamine(anhydrous)N-Acetylmuramyl-tetrapeptide → N-Acetyl-D-glucosamine + 1,6-anhydrous-N-Acetylmuramyl-tetrapeptide | cytosol | - | - | -
ijo1366_ECOLI_925_PSD120 | H+ + Phosphatidylserine (didodecanoyl, n-C12:0) → CO2 + Phosphatidylethanolamine (didodecanoyl, n-C12:0) | cytosol | - | - | -
ijo1366_ECOLI_49_DAGK141 | 1,2-Diacyl-sn-glycerol (ditetradec-7-enoyl, n-C14:1) + ATP → ADP + H+ + 1,2-ditetradec-7-enoyl-sn-glycerol 3-phosphate | cytosol | - | - | -
R08607: indole-3-acetaldehyde-oxime,NADPH:oxidoreductase | NADPH + O2 + H+ + 3-Indoleacetaldoxime ⇌ H2O + NADP + IAOx N-oxide | cytosol | - | - | -
ijo1366_ECOLI_1026_TRE6PH | H2O + tre6p → D-Glucose + D-glucose-6-phosphate | cytosol | - | - | -
ijo1366_GALCTLO: L-galactonate oxidoreductase | NAD + galctn-L → NADH + H+ + tagur | cytosol | - | - | -
ijo1366_ECOLI_657_CYSTL | H2O + (2R)-2-azaniumyl-4-{[(2R)-2-azaniumyl-2-carboxylatoethyl]sulfanyl}butanoate → Pyruvate + Homocysteine + NH3 | cytosol | - | - | -
ijo1366_ECOLI_1016_SDPDS | H2O + sl26da → Succinate + 26dap-LL | cytosol | - | - | -
ijo1366_ECOLI_78_DAPE | 26dap-LL ⇌ 26dap-M | cytosol | - | - | -
ijo1366_ECOLI_80_DAPDC | H+ + 26dap-M → CO2 + L-Lysine | cytosol | - | - | -
R03823: rxn11573 | beta-Carotene ⇌ Lycopene | cytosol | - | - | -
ijo1366_CPMPS: Cyclic pyranopterin monophosphate synthase | H2O + GTP → PPi + Cyclic pyranopterin monophosphate; C18239 | cytosol | - | - | -
ijo1366_ECOLI_53_DAGK181 | 1,2-Diacyl-sn-glycerol (dioctadec-11-enoyl, n-C18:1) + ATP → ADP + H+ + 1,2-dioctadec-11-enoyl-sn-glycerol 3-phosphate | cytosol | - | - | -
ijo1366_ECOLI_388_ALLK | ATP + all-D → ADP + H+ + all6p | cytosol | - | - | -
R01491: Aryl-alcohol:oxygen oxidoreductase | O2 + Phenylcarbinol ⇌ H2O2 + Benzaldehyde | cytosol | - | - | -
R01860: 4-Aminobenzoate carboxy-lyase | 4abz ⇌ CO2 + Aniline | cytosol | - | - | -
R00990: 2-Aminobenzoate carboxy-lyase | anth ⇌ CO2 + Aniline | cytosol | - | - | -
R04862: (1R,2S)-1-hydroxybutane-1,2,4-tricarboxylate:NAD+ oxidoreductase | NAD + Homoisocitrate ⇌ NADH + H+ + Oxaloglutarate | cytosol | - | - | -
ijo1366_ECOLI_850_GMPR | NADPH + 2 H+ + GMP → NADP + imp + NH3 | cytosol | - | - | -
ECOLI_199_HACD2i | NAD + 3hhcoa → NADH + H+ + 3ohcoa | cytosol | - | - | -
ijo1366_ECOLI_447_ATHRDHr | NADP + athr-L ⇌ NADPH + H+ + 2aobut | cytosol | - | - | -
ijo1366_DTARTD: D(-)-tartrate dehydratase | tartr-D → H2O + Oxaloacetate | cytosol | - | - | -
ijo1366_ECOLI_623_CINNDO | NADH + O2 + H+ + cinnm → NAD + Cis-3-(3-carboxyethenyl)-3,5-cyclohexadiene-1,2-diol | cytosol | - | - | -
ijo1366_ECOLI_855_PAPSR2 | 3-phosphoadenylylsulfate + Glutaredoxin (reduced) → Adenosine 3-5-bisphosphate + 2 H+ + Sulfite + Glutaredoxin (oxidized) | cytosol | - | - | -
R00864: rxn00625 | S + Sulfite ⇌ H+ + tsul | cytosol | - | - | -
ijo1366_ECOLI_41_SULRi | 3 NADPH + 5 H+ + Sulfite → 3 H2O + 3 NADP + H2S | cytosol | - | - | -
R04501: 4,4-Dimethyl-5alpha-cholest-7-en-3beta-ol,hydrogen-donor:oxygen | NADH + O2 + H+ + 4,4-Dimethyl-5alpha-cholest-7-en-3beta-ol ⇌ H2O + NAD + 4beta-Hydroxymethyl-4alpha-methyl-5alpha-cholest-7-en-3beta-ol | cytosol | - | - | -
R05737: 4,4-dimethyl-5a-cholest-7-en-3b-ol,hydrogen-donor:oxygen | NADPH + O2 + H+ + 4beta-Hydroxymethyl-4alpha-methyl-5alpha-cholest-7-en-3beta-ol ⇌ 2 H2O + NADP + 3beta-Hydroxy-4beta-methyl-5alpha-cholest-7-ene-4alpha-carbaldehyde | cytosol | - | - | -
R05734: 3beta-hydroxy-4beta-methyl-5alpha-cholest-7-ene-4alpha- | NADH + O2 + H+ + 3beta-Hydroxy-4beta-methyl-5alpha-cholest-7-ene-4alpha-carbaldehyde ⇌ H2O + NAD + 3beta-Hydroxy-4beta-methyl-5alpha-cholest-7-ene-4alpha-carboxylate | cytosol | - | - | -
ijo1366_ECOLI_675_DCYTD | H2O + H+ + Deoxycytidine → Deoxyuridine + NH3 | cytosol | - | - | -
ijo1366_ECOLI_549_PYDAMK | ATP + pydam → ADP + H+ + pyam5p | cytosol | - | - | -
ijo1366_ACPPAT181: Acyl-(acyl carrier protein):phosphate acyltransferase (C18:1) | Phosphate + H+ + Cis-octadec-11-enoyl-[acyl-carrier protein] (n-C18:1) → ACP + Octadecanoyl-phosphate (n-C18:1) | cytosol | - | - | -
ijo1366_APH181: Acylphosphatase (C18:1) | H2O + Octadecanoyl-phosphate (n-C18:1) → Phosphate + 2 H+ + Octadecenoate (n-C18:1) | cytosol | - | - | -
ijo1366_APH161: Acylphosphatase (C16:1) | H2O + Hexadecanoyl-phosphate (n-C16:1) → Phosphate + 2 H+ + Hexadecenoate (n-C16:1) | cytosol | - | - | -
ijo1366_ECOLI_1065_LDH_D2 | lac-D + Q → Pyruvate + QH2 | cytosol | - | - | -
R05098: rxn12004 | 6-Hydroxyhexan-6-olide ⇌ 6-Oxohexanoate | cytosol | - | - | -
ECOLI_283_KAT1 | CoA + aacoa → 2 Acetyl-CoA | cytosol | - | - | -
R07172: NADPH:oxygen oxidoreductase | NADPH + O2 + H+ ⇌ NADP + H2O2 | cytosol | - | - | -
ijo1366_UDCPDP: Undecaprenyl-diphosphatase | H2O + udcpdp → Phosphate + H+ + Undecaprenylphosphate | cytosol | - | - | -
ijo1366_ECOLI_325_ACODA | H2O + acorn → Acetate + orn | cytosol | - | - | -
ijo1366_MTHTHFSs: (2R,4S)-2-methyl-2,3,3,4-tetrahydroxytetrahydrofuran synthesis (spontaneous) | H2O + (2R,4S)-2-methyl-2,4-dihydroxydihydrofuran-3-one → (2R,4S)-2-methyl-2,3,3,4-tetrahydroxytetrahydrofuran | cytosol | - | - | -
ijo1366_ECOLI_1134_RHCCE | rhcys → Homocysteine + dhptd | cytosol | - | - | -
ijo1366_ECOLI_181_3KGK | ATP + 3dhguln → 3-keto-L-gulonate-6-phosphate + ADP + H+ | cytosol | - | - | -
ijo1366_ECOLI_742_PROD2 | FAD + L-Proline → H+ + fadh2 + 1pyr5c | cytosol | - | - | -
ijo1366_ECOLI_61_P5CD | 2 H2O + NAD + 1pyr5c → NADH + L-Glutamate + H+ | cytosol | - | - | -
ijo1366_ECOLI_930_PSD180 | H+ + Phosphatidylserine (dioctadecanoyl, n-C18:0) → CO2 + Phosphatidylethanolamine (dioctadecanoyl, n-C18:0) | cytosol | - | - | -
ijo1366_ECOLI_632_HCO3E | H2O + CO2 ⇌ H+ + hco3 | cytosol | - | - | -
ijo1366_ECOLI_653_CYNTAH | 3 H+ + hco3 + cynt → 2 CO2 + NH3 | cytosol | - | - | -
ijo1366_ECOLI_115_LPLIPAL2G161 | 2-Acyl-sn-glycero-3-phosphoglycerol (n-C16:1) + H2O → H+ + Glycerophosphoglycerol + Hexadecenoate (n-C16:1) | cytosol | - | - | -
R01882: N-Phosphocreatine hydrolase | H2O + Phosphocreatine ⇌ Phosphate + Creatine | cytosol | - | - | -
ijo1366_ECOLI_459_ACCOAL | ATP + CoA + ppa → ADP + Phosphate + Propionyl-CoA | cytosol | - | - | -
ijo1366_ECOLI_703_NTPP10 | H2O + ditp → PPi + H+ + dimp | cytosol | - | - | -
ijo1366_ECOLI_748_FEENTERR1 | fadh2 + 2 feenter → FAD + 2 Fe2+ + 2 H+ + 2 Enterochelin | cytosol | - | - | -
ijo1366_ECOLI_730_ENTERES | 3 H2O + Enterochelin → 3 2,3-dihydroxybenzoylserine + 3 H+ | cytosol | - | - | -
ijo1366_ECOLI_67_DHBSH | 2,3-dihydroxybenzoylserine + H2O → L-Serine + 23dhb | cytosol | - | - | -
ijo1366_ECOLI_604_PSSA181 | L-Serine + CDP-1,2-dioctadec-11-enoylglycerol → CMP + H+ + Phosphatidylserine (dioctadec-11-enoyl, n-C18:1) | cytosol | - | - | -
ijo1366_ECOLI_1059_TRPS2 | L-Serine + indole → H2O + L-Tryptophan | cytosol | - | - | -
R00675: L-Tryptophan:NAD+ oxidoreductase (deaminating) | H2O + NAD + L-Tryptophan ⇌ NADH + NH3 + H+ + Indolepyruvate | cytosol | - | - | -
ijo1366_ECOLI_66_DHBS | ATP + H+ + 23dhb → PPi + 23dhba | cytosol | - | - | -
ijo1366_ECOLI_37_ENTCS | 3 23dhba + 3 L-seryl-AMP → 6 AMP + 9 H+ + Enterochelin | cytosol | - | - | -
R03331: sn-Glycero-3-phospho-1-inositol inositolphosphohydrolase | H2O + g3pi ⇌ glyc + mi1p-D | cytosol | - | - | -
ijo1366_SCYSDS: SUF Cysteine desulfuration | L-Cysteine + SufSE sulfur acceptor complex → L-Alanine + SufSE with bound sulfur | cytosol | - | - | -
ijo1366_ECOLI_1136_RMI | rmn ⇌ rml | cytosol | - | - | -
ijo1366_ECOLI_985_PAPA120 | H2O + 1,2-didodecanoyl-sn-glycerol 3-phosphate → 1,2-Diacyl-sn-glycerol (didodecanoyl, n-C12:0) + Phosphate | cytosol | - | - | -
ijo1366_ECOLI_868_GUAD | H2O + H+ + gua → xan + NH3 | cytosol | - | - | -
R02246: (R)-Mevalonate:NAD+ oxidoreductase | NAD + Mevalonic acid ⇌ NADH + H+ + Mevaldate | cytosol | - | - | -
ijo1366_ECOLI_262_PRASCS | ATP + L-Aspartate + 5aizc → ADP + Phosphate + H+ + 25aics | cytosol | - | - | -
ijo1366_ECOLI_434_ASNS2 | ATP + L-Aspartate + NH3 → PPi + AMP + H+ + L-Asparagine | cytosol | - | - | -
ijo1366_ECOLI_429_ASNN | H2O + L-Asparagine → L-Aspartate + NH3 | cytosol | - | - | -
ijo1366_ECOLI_440_ASP1DC | L-Aspartate + H+ → CO2 + ala-B | cytosol | - | - | -
ijo1366_ECOLI_378_PANTS | ATP + ala-B + pant-R → PPi + AMP + H+ + pnto-R | cytosol | - | - | -
ijo1366_ECOLI_545_PNTK | ATP + pnto-R → ADP + H+ + 4-phosphopantothenate | cytosol | - | - | -
ijo1366_R00274 | H2O2 + 2 GSH → 2 H2O + gthox | cytosol | - | - | -
ijo1366_ECOLI_858_GTHOr | NADPH + H+ + gthox ⇌ NADP + 2 GSH | cytosol | - | - | -
ijo1366_ECOLI_847_GLBRAN2 | glycogen → Branching glycogen | cytosol | - | - | -
ijo1366_ECOLI_577_GLDBRAN2 | Branching glycogen → glycogen | cytosol | - | - | -